bin95.mdl (vicru93/Community-scale-metabolic-modelling-in-AD): Glycerophospholipid metabolism
Organism: an organism or community that the file does not name
12 reactions.
The model file names no subsystems; reactions are grouped by the subsystem or pathway that their identifiers have in BiGG, VMH, KEGG or MetaCyc, so a group may be only a fragment of its pathway.

1. CDP-diacylglycerol synthetase (n-C18:0) (rxn08311_c0), EC 2.7.7.41
   CTP + 1,2-dioctadecanoyl-sn-glycerol 3-phosphate → CDP-1,2-dioctadecanoylglycerol + PPi + H+  (cytosol)

2. Phosphatidylserine syntase (n-C18:0) (rxn09210_c0), EC 2.7.8.8
   L-Serine + CDP-1,2-dioctadecanoylglycerol → CMP + 2 H+ + phosphatidylserine dioctadecanoyl  (cytosol)

3. Phosphatidylserine decarboxylase (n-C18:0) (rxn09202_c0), EC 4.1.1.65
   phosphatidylserine dioctadecanoyl + 2 H+ → CO2 + phosphatidylethanolamine dioctadecanoyl  (cytosol)

4. sn-Glycerol-3-phosphate:NAD+ 2-oxidoreductase (rxn00611_c0), EC 1.1.1.8, 1.1.1.94
   NADH + H+ + Glycerone-phosphate → NAD + Glycerol-3-phosphate  (cytosol)

5. Lysophospholipase L2 (2-acylglycerophosphotidate, n-C12:0) (rxn08817_c0), EC 3.1.1.5
   Glycerol-3-phosphate + ddca + 2 H+ → 2-dodecanoyl-sn-glycerol 3-phosphate + H2O  (cytosol)

6. Phospholipase A1 (phosphatidate, n-C12:0) (periplasm) (rxn09123_c0), EC 3.1.1.32
   H+ + ddca + 2-dodecanoyl-sn-glycerol 3-phosphate → H2O + 1,2-didodecanoyl-sn-glycerol 3-phosphate  (cytosol)

7. cardiolipin hydrolase (periplasm, n-C12:0) (rxn08219_c0)
   1,2-didodecanoyl-sn-glycerol 3-phosphate + Phosphatidylglycerol didodecanoyl → H2O + cardiolipin tetradodecanoyl  (cytosol)

8. cardiolipin synthase (periplasmic, n-C12:0) (rxn08226_c0)
   cardiolipin tetradodecanoyl + Glycerol → 2 Phosphatidylglycerol didodecanoyl  (cytosol)

9. Phospholipase A2 (phosphatidylglycerol, n-C12:0) (periplasm) (rxn09158_c0), EC 3.1.1.4
   Phosphatidylglycerol didodecanoyl + H2O → 1-Acyl-sn-glycero-3-phosphoglycerol dodecanoyl + H+ + ddca  (cytosol)

10. Lysophospholipase L1 (2-acylglycerophosphoglycerol, n-C12:0) (periplasm) (rxn08810_c0), EC 3.1.1.5
   H2O + 1-Acyl-sn-glycero-3-phosphoglycerol dodecanoyl → H+ + ddca + Glycerophosphoglycerol  (cytosol)

11. Lysophospholipase L1 (2-acylglycerophosphoglycerol, n-C18:0) (periplasm) (rxn08815_c0), EC 3.1.1.5
   ocdca + Glycerophosphoglycerol + H+ → 1-Acyl-sn-glycero-3-phosphoglycerol octadecanoyl + H2O  (cytosol)

12. Phospholipase A2 (phosphatidylglycerol, n-C18:0) (periplasm) (rxn09163_c0), EC 3.1.1.4
   H+ + ocdca + 1-Acyl-sn-glycero-3-phosphoglycerol octadecanoyl → H2O + Phosphatidylglycerol dioctadecanoyl  (cytosol)